Organism: Mus musculus
Category: Metabolite Pathway / Metabolic
Propagated by homology from SMP0033706

Description:
A triglyceride (TG, triacylglycerol, TAG, or triacylglyceride) is an ester derived from glycerol and three fatty acids. Triglycerides are the main constituents of body fat in humans and other animals, as well as vegetable fat. They are also present in the blood to enable the bidirectional transference of adipose fat and blood glucose from the liver, and are a major component of human skin oils (Wikipedia). De novo biosynthesis of triglycerides is also known as the phosphatidic acid pathway, and it is mainly associated with the liver and adipose tissue. All membrane-localized enzymes are coloured dark green in the image. First, dihydroxyacetone phosphate (or glycerone phosphate) from glycolysis is used by the cytosolic enzyme glycerol-3-phosphate dehydrogenase [NAD(+)] to synthesize sn-glycerol 3-phosphate. Second, the mitochondrial outer membrane enzyme glycerol-3-phosphate acyltransferase esterifies an acyl-group to the sn-1 position of sn-glycerol 3-phosphate to form 1-acyl-sn-glycerol 3-phosphate (lysophosphatidic acid or LPA). The next three steps are localized to the endoplasmic reticulum membrane. The enzyme 1-acyl-sn-glycerol-3-phosphate acyltransferase converts LPA into phosphatidic acid (1,2-diacyl-sn-glycerol 3-phosphate) by esterifying an acyl-group to the sn-2 position of the glycerol backbone. Next, magnesium-dependent phosphatidate phosphatase catalyzes the conversion of phosphatidic acid into diacylglycerol. Last, the enzyme diacylglycerol O-acyltransferase synthesizes triacylglycerol from diacylglycerol and a fatty acyl-CoA.

Reactions:
1. NADH + Dihydroxyacetone phosphate + Hydrogen Ion => NAD + Glycerol 3-phosphate; enzyme: Glycerol-3-phosphate dehydrogenase [NAD(+)], cytoplasmic (Gpd1)
2. Eicosanoyl-CoA + Glycerol 3-phosphate => Coenzyme A + LPA(20:0/0:0); enzyme: Glycerol-3-phosphate acyltransferase 1, mitochondrial (Gpam)
3. Transport: LPA(20:0/0:0) [Mitochondrial Outer Membrane] => LPA(20:0/0:0) [Endoplasmic Reticulum Membrane]
4. LPA(20:0/0:0) + Palmityl-CoA => Coenzyme A + PA(20:0/16:0); enzyme: 1-acyl-sn-glycerol-3-phosphate acyltransferase beta (Agpat2)
5. Water + PA(20:0/16:0) => DG(20:0/16:0/0:0) + Phosphate; enzyme: Phosphatidate phosphatase LPIN1 (Lpin1)
6. DG(20:0/16:0/0:0) + Isoeicosanoyl-CoA => Coenzyme A + TG(20:0/16:0/i-20:0); enzyme: Diacylglycerol O-acyltransferase 1 (Dgat1)

Linked pathways:
Glycolysis via Dihydroxyacetone phosphate

Proteins:
Diacylglycerol O-acyltransferase 1 (Dgat1, Q9Z2A7); Glycerol-3-phosphate acyltransferase 1, mitochondrial (Gpam, Q61586); Phosphatidate phosphatase LPIN1 (Lpin1, Q91ZP3); 1-acyl-sn-glycerol-3-phosphate acyltransferase beta (Agpat2, Q8K3K7); Glycerol-3-phosphate dehydrogenase [NAD(+)], cytoplasmic (Gpd1, P13707)

Metabolites:
Coenzyme A; DG(20:0/16:0/0:0); Dihydroxyacetone phosphate; Eicosanoyl-CoA; Glycerol 3-phosphate; Hydrogen Ion; Isoeicosanoyl-CoA; LPA(20:0/0:0); NAD; NADH; PA(20:0/16:0); Palmityl-CoA; Phosphate; TG(20:0/16:0/i-20:0); Water

References:
PMID 8944226, PMID 3027100, PMID 3755721, PMID 3015943, PMID 11792863, PMID 11138012, PMID 16141072

Pathway: De Novo Triacylglycerol Biosynthesis TG(20:0/16:0/i-20:0) (SMP0101855, PW102895)